Cardiolipin Biosynthesis CL(12:0(3-OH)/14:0/12:0(3-OH)/14:0) (SMP0670998)

Organism: Escherichia coli (strain ATCC 55124 / KO11)
Category: Metabolite Pathway / Metabolic
Propagated by homology from SMP0641371

Description
Phospholipids are membrane components in E. coli. The major phospholipids of E. coli are phosphatidylethanolamine, phosphatidylglycerol, and cardiolipin. All phospholipids contain sn-glycerol-3-phosphate esterified with fatty acids at the sn-1 and sn-2 positions. The reaction starts from a glycerone phosphate (dihydroxyacetone phosphate) produced in glycolysis. The glycerone phosphate is transformed into an sn-glycerol 3-phosphate (glycerol 3 phosphate) by NADPH-driven glycerol-3-phosphate dehydrogenase. sn-Glycerol 3-phosphate is transformed to a 1-acyl-sn-glycerol 3-phosphate (lysophosphatidic acid). This can be achieved by an sn-glycerol-3-phosphate acyltransferase that interacts either with a long-chain acyl-CoA or with an acyl-[acp]. The 1-acyl-sn-glycerol 3-phosphate is transformed into a 1,2-diacyl-sn-glycerol 3-phosphate (phosphatidic acid) through a 1-acylglycerol-3-phosphate O-acyltransferase. This compound is then converted into a CPD-diacylglycerol through a CTP phosphatidate cytididyltransferase. CPD-diacylglycerol can be transformed either into an L-1-phosphatidylserine or an L-1-phosphatidylglycerol-phosphate through a phosphatidylserine synthase or a phosphatidylglycerophosphate synthase, respectively. The L-1-phosphatidylserine transforms into L-1-phosphatidylethanolamine through a phosphatidylserine decarboxylase. On the other hand, L-1-phosphatidylglycerol-phosphate gets transformed into an L-1-phosphatidyl-glycerol through a phosphatidylglycerophosphatase. These 2 products combine to produce a cardiolipin and an ethanolamine. The L-1 phosphatidyl-glycerol can also interact with cardiolipin synthase resulting in a glycerol and a cardiolipin.